Nitrogen metabolism in Caldisericum exile (strain DSM 21853 / NBRC 104410 / AZM16c01)
Subsystem of Path2Models BMID000000141653, a genome-scale metabolic model of Caldisericum exile (strain DSM 21853 / NBRC 104410 / AZM16c01). It holds 11 reactions and 6 genes.
The model assigns no subsystems; reactions are grouped by the KEGG pathway of their KEGG reaction, so a group may be only a fragment of its pathway. Arrows are two-way because the pipeline did not curate directions.

1. L-Glutamate:ammonia ligase (ADP-forming) (MNXR32767_i), EC 6.3.1.2
   H(+) + L-glutamine zwitterion + ADP + phosphate ⇌ NH4(+) + ATP + L-glutamate  (intracellular)
   Genes: CSE_06340
   KEGG R00253

2. L-Glutamate:NADP+ oxidoreductase (transaminating) (MNXR31609_i), EC 1.4.1.13
   H(+) + 2-oxoglutarate + L-glutamine zwitterion + NADPH ⇌ NADP(+) + 2 L-glutamate  (intracellular)
   Genes: CSE_04160 or CSE_09580 or CSE_14630
   KEGG R00114

3. L-glutamate:NAD+ oxidoreductase (transaminating) (MNXR31608_i), EC 1.4.1.14
   H(+) + NADH(2-) + 2-oxoglutarate + L-glutamine zwitterion ⇌ NAD(+) + 2 L-glutamate  (intracellular)
   Genes: CSE_04160 or CSE_09580 or CSE_14630
   KEGG R00093

4. L-Glutamate:NADP+ oxidoreductase (deaminating) (MNXR33333_i), EC 1.4.1.13, 1.4.1.2, 1.4.1.3, 1.4.1.4
   H2O + NADP(+) + L-glutamate ⇌ H(+) + NH4(+) + 2-oxoglutarate + NADPH  (intracellular)
   Genes: CSE_14630 or CSE_04160 or CSE_09580
   KEGG R00248

5. L-glutamate:NAD+ oxidoreductase (deaminating) (MNXR32818_i), EC 1.4.1.2, 1.4.1.3, 1.4.1.4
   H2O + NAD(+) + L-glutamate ⇌ H(+) + NADH(2-) + NH4(+) + 2-oxoglutarate  (intracellular)
   Genes: CSE_14630 or CSE_04160 or CSE_09580
   KEGG R00243

6. NIRBD-RXN.c (MNXR55793_i), EC 1.6.6.-, 1.7.1.4
   5 H(+) + 3 NADH(2-) + nitrite ⇌ NH4(+) + 2 H2O + 3 NAD(+)  (intracellular)
   Genes: CSE_08820
   KEGG R00787

7. Nitrite reductase (NAD(P)H) (MNXR55794_i), EC 1.7.1.4
   5 H(+) + nitrite + 3 NADPH ⇌ NH4(+) + 2 H2O + 3 NADP(+)  (intracellular)
   Genes: CSE_08820
   KEGG R00789

8. Carbon-dioxide:ammonia ligase (ADP-forming,carbamate-phosphorylating) (MNXR6370_i), EC 6.3.4.16
   3 H(+) + carbamoyl phosphate(2-) + 2 ADP + phosphate ⇌ CO(2) + NH4(+) + H2O + 2 ATP  (intracellular)
   Genes: CSE_04700
   KEGG R00149

9. Ammonia:ferredoxin oxidoreductase (MNXR56716_i), EC 1.7.7.1
   7 H(+) + nitrite + 6 reduced ferredoxin ⇌ NH4(+) + 6 oxidized ferredoxin + 2 H2O  (intracellular)
   Genes: CSE_08820
   KEGG R00790

10. ammonia:ferricytochrome-c oxidoreductase (MNXR16264_i), EC 1.7.2.2
   6 H(+) + nitrite + 6 ferrocytochrome c ⇌ NH4(+) + 2 H2O + 6 ferricytochrome c  (intracellular)
   Genes: CSE_08820
   KEGG R05712

11. ATP:carbamate phosphotransferase (MNXR5992_i), EC 2.7.2.2, 6.3.4.16
   ATP + carbamate ⇌ carbamoyl phosphate(2-) + ADP  (intracellular)
   Genes: CSE_04700
   KEGG R01395

Genes: CSE_04160, CSE_09580, CSE_14630, CSE_06340, CSE_08820, CSE_04700